A KEGG organism pathway
Organism: Metabacillus elymi (Prokaryotes > Bacteria > Bacilli > Metabacillus) (part 2 of 3)
Derived from the reference map by orthology, which does not show that the pathway is active here.

## Reaction sequence 16
(2) Anthranilate <=> N-(5-Phospho-D-ribosyl)anthranilate. N-(5-Phospho-D-ribosyl)anthranilate + Diphosphate <=> Anthranilate + 5-Phospho-alpha-D-ribose 1-diphosphate (R01073, EC 2.4.2.18). Catalysed by anthranilate phosphoribosyltransferase: trpD (HUW50_26275).
(3) N-(5-Phospho-D-ribosyl)anthranilate <=> 1-(2-Carboxyphenylamino)-1-deoxy-D-ribulose 5-phosphate (R03509, EC 5.3.1.24). Catalysed by phosphoribosylanthranilate isomerase: HUW50_26265.
(4) 1-(2-Carboxyphenylamino)-1-deoxy-D-ribulose 5-phosphate <=> Indoleglycerol phosphate. 1-(2-Carboxyphenylamino)-1-deoxy-D-ribulose 5-phosphate <=> Indoleglycerol phosphate + CO2 + H2O (R03508, EC 4.1.1.48). Catalysed by indole-3-glycerol phosphate synthase: trpC (HUW50_26270).
(5) Indoleglycerol phosphate <=> L-Tryptophan. L-Serine + Indoleglycerol phosphate <=> L-Tryptophan + D-Glyceraldehyde 3-phosphate + H2O (R02722, EC 4.2.1.20). Catalysed by tryptophan synthase alpha chain: HUW50_26255; tryptophan synthase beta chain: trpB (HUW50_04270), trpB (HUW50_26260).

## Reaction sequence 17 (genes listed for only part of it)
(1) Ammonia <=> L-Glutamine. ATP + L-Glutamate + Ammonia <=> ADP + Orthophosphate + L-Glutamine (R00253, EC 6.3.1.2). Catalysed by glutamine synthetase: glnA (HUW50_20310), glnA (HUW50_20970).
(2) L-Glutamine <=> Carbamoyl phosphate. 2 ATP + L-Glutamine + HCO3- + H2O <=> 2 ADP + Orthophosphate + L-Glutamate + Carbamoyl phosphate (R00575, EC 6.3.5.5). Catalysed by carbamoyl-phosphate synthase large subunit: HUW50_13520, carB (HUW50_19430); carbamoyl-phosphate synthase small subunit: HUW50_13515, carA (HUW50_19425).
(3) Carbamoyl phosphate <=> L-Citrulline. Carbamoyl phosphate + L-Ornithine <=> Orthophosphate + L-Citrulline (R01398, EC 2.1.3.3). Catalysed by ornithine carbamoyltransferase: argF (HUW50_13525).
(4) L-Citrulline <=> N-(L-Arginino)succinate. ATP + L-Citrulline + L-Aspartate <=> AMP + Diphosphate + N-(L-Arginino)succinate (R01954, EC 6.3.4.5). Catalysed by argininosuccinate synthase: HUW50_02295.
(5) N-(L-Arginino)succinate <=> L-Arginine. N-(L-Arginino)succinate <=> Fumarate + L-Arginine (R01086, EC 4.3.2.1). Catalysed by argininosuccinate lyase: argH (HUW50_02290), argH (HUW50_21625).
(6) L-Arginine <=> CO2 + Ammonia. Reaction R13308. No gene is listed for this step.

## Reaction sequence 18
(1) Chorismate <=> Prephenate (R01715, EC 5.4.99.5). Catalysed by chorismate mutase: aroH (HUW50_26285); chorismate mutase: HUW50_01665; 3-deoxy-7-phosphoheptulonate synthase / chorismate mutase: HUW50_02455.
(2) Prephenate <=> Phenylpyruvate. Prephenate <=> Phenylpyruvate + H2O + CO2 (R01373, EC 4.2.1.51). Catalysed by prephenate dehydratase: pheA (HUW50_01660).
(3) Phenylpyruvate <=> L-Phenylalanine. L-Phenylalanine + 2-Oxoglutarate <=> Phenylpyruvate + L-Glutamate (R00694, EC 2.6.1.9). Catalysed by histidinol-phosphate aminotransferase: HUW50_26250.

## Reaction sequence 19 (genes listed for only part of it)
(1) D-Glucose 1-phosphate <=> ADP-glucose. ATP + D-Glucose 1-phosphate <=> Diphosphate + ADP-glucose (R00948, EC 2.7.7.27). Catalysed by glucose-1-phosphate adenylyltransferase: glgD (HUW50_02970), HUW50_02975, HUW50_03690.
(2) ADP-glucose <=> Amylose. ADP-glucose + Amylose <=> ADP + Amylose (R02421, EC 2.4.1.21). Catalysed by starch synthase: glgA (HUW50_02965).
(3) Amylose <=> Starch (R02110, EC 2.4.1.18). Catalysed by 1,4-alpha-glucan branching enzyme: glgB (HUW50_02980).
(4) Starch <=> Maltodextrin. Reaction R11261. No gene is listed for this step.
(5) Maltodextrin <=> 1-alpha-D-[(1->4)-alpha-D-Glucosyl](n-1)-alpha-D-glucopyranoside. Reaction R01824. No gene is listed for this step.
(6) 1-alpha-D-[(1->4)-alpha-D-Glucosyl](n-1)-alpha-D-glucopyranoside <=> alpha,alpha-Trehalose. Reaction R11256. No gene is listed for this step.

## Further reactions
  trans,trans-Farnesyl diphosphate <=> Presqualene diphosphate. 2 trans,trans-Farnesyl diphosphate <=> Diphosphate + Presqualene diphosphate (R00702, EC 2.5.1.21). Catalysed by farnesyl-diphosphate farnesyltransferase: HUW50_23320.
  Presqualene diphosphate <=> Squalene. Presqualene diphosphate + NADPH + H+ <=> Diphosphate + Squalene + NADP+ (R02872, EC 2.5.1.21). Catalysed by farnesyl-diphosphate farnesyltransferase: HUW50_23320.
  3-Oxo-OPC8-CoA <=> OPC6-CoA. OPC6-CoA + Acetyl-CoA <=> CoA + 3-Oxo-OPC8-CoA (R07891, EC 2.3.1.16). Catalysed by acetyl-CoA acyltransferase: HUW50_04895.
  3-Oxo-OPC6-CoA <=> OPC4-CoA. OPC4-CoA + Acetyl-CoA <=> CoA + 3-Oxo-OPC6-CoA (R07895, EC 2.3.1.16). Catalysed by acetyl-CoA acyltransferase: HUW50_04895.
  3-Oxo-OPC4-CoA <=> (+)-7-Isojasmonic acid CoA. (+)-7-Isojasmonic acid CoA + Acetyl-CoA <=> CoA + 3-Oxo-OPC4-CoA (R07899, EC 2.3.1.16). Catalysed by acetyl-CoA acyltransferase: HUW50_04895.
  Acetyl-CoA <=> Acetoacetyl-CoA. 2 Acetyl-CoA <=> CoA + Acetoacetyl-CoA (R00238, EC 2.3.1.16, 2.3.1.9). Catalysed by acetyl-CoA C-acetyltransferase: HUW50_08110, HUW50_13235, HUW50_17520; acetyl-CoA acyltransferase: HUW50_04895.
  (5S,6S)-6-Amino-5-hydroxycyclohexa-1,3-diene-1-carboxylate <=> (1R,6S)-6-Amino-5-oxocyclohex-2-ene-1-carboxylate (R09707, EC 5.3.3.17). Catalysed by trans-2,3-dihydro-3-hydroxyanthranilate isomerase: HUW50_22810.
  2-Phosphoglycolate <=> Glycolate. 2-Phosphoglycolate + H2O <=> Glycolate + Orthophosphate (R01334, EC 3.1.3.18). Catalysed by phosphoglycolate phosphatase: HUW50_23325.
  Hydrogen peroxide <=> Oxygen. 2 Hydrogen peroxide <=> Oxygen + 2 H2O (R00009, EC 1.11.1.6). Catalysed by catalase: HUW50_12625, HUW50_20830.
  Glyoxylate + L-Glutamate <=> 2-Oxoglutarate + Glycine. Glycine + 2-Oxoglutarate <=> Glyoxylate + L-Glutamate (R00372, EC 2.6.1.-). Catalysed by 2-aminoadipate transaminase: HUW50_03635.
  Glycine <=> L-Serine. 5,10-Methylenetetrahydrofolate + Glycine + H2O <=> Tetrahydrofolate + L-Serine (R00945, EC 2.1.2.1). Catalysed by glycine hydroxymethyltransferase: HUW50_07955.
  Hydroxypyruvate <=> D-Glycerate. D-Glycerate + NAD+ <=> Hydroxypyruvate + NADH + H+ (R01388, EC 1.1.1.26, 1.1.1.81). Catalysed by glyoxylate reductase: HUW50_04710, HUW50_14440; glyoxylate/hydroxypyruvate/2-ketogluconate reductase: HUW50_16080.
  Hydroxypyruvate <=> D-Glycerate. D-Glycerate + NADP+ <=> Hydroxypyruvate + NADPH + H+ (R01392, EC 1.1.1.79, 1.1.1.81). Catalysed by glyoxylate/hydroxypyruvate/2-ketogluconate reductase: HUW50_16080.
  Glycine <=> Ammonia. Glycine + Tetrahydrofolate + NAD+ <=> 5,10-Methylenetetrahydrofolate + Ammonia + CO2 + NADH + H+ (R01221, EC 1.4.1.27). Catalysed by glycine cleavage system P protein (glycine dehydrogenase) subunit 1: gcvPA (HUW50_00530); glycine cleavage system P protein (glycine dehydrogenase) subunit 2: gcvPB (HUW50_00525); dihydrolipoyl dehydrogenase: lpdA (HUW50_00170), lpdA (HUW50_18940); glycine cleavage system T protein (aminomethyltransferase): gcvT (HUW50_00535); glycine cleavage system H protein: gcvH (HUW50_04880).
  2-Methoxy-6-all-trans-polyprenyl-1,4-benzoquinol <=> 5-Methoxy-2-methyl-3-(all-trans-polyprenyl)benzene-1,4-diol. S-Adenosyl-L-methionine + 2-Methoxy-6-all-trans-polyprenyl-1,4-benzoquinol <=> S-Adenosyl-L-homocysteine + 5-Methoxy-2-methyl-3-(all-trans-polyprenyl)benzene-1,4-diol (R09737, EC 2.1.1.201). Catalysed by demethylmenaquinone methyltransferase / 2-methoxy-6-polyprenyl-1,4-benzoquinol methylase: HUW50_26315.
  D-Fructose 6-phosphate <=> D-Mannose 6-phosphate. D-Mannose 6-phosphate <=> D-Fructose 6-phosphate (R00772, EC 5.3.1.8). Catalysed by mannose-6-phosphate isomerase: manA (HUW50_06195), manA (HUW50_12250).
  D-Mannose 1-phosphate <=> GDP-mannose. GTP + D-Mannose 1-phosphate <=> Diphosphate + GDP-mannose (R00885, EC 2.7.7.13). Catalysed by mannose-1-phosphate guanylyltransferase: HUW50_13865.
  Anthraniloyl-CoA <=> 2-Methylquinolin-4-ol. Anthraniloyl-CoA + 2 Malonyl-CoA <=> 2-Methylquinolin-4-ol + 3 CO2 + 3 CoA (R12049, EC 2.3.1.-). Catalysed by acyl carrier protein: acpP (HUW50_19635).
  Indoleglycerol phosphate <=> Indole. Indoleglycerol phosphate <=> Indole + D-Glyceraldehyde 3-phosphate (R02340, EC 4.2.1.20). Catalysed by tryptophan synthase alpha chain: HUW50_26255; tryptophan synthase beta chain: trpB.
  L-Methionine <=> S-Adenosyl-L-methionine. Orthophosphate + Diphosphate + S-Adenosyl-L-methionine <=> ATP + L-Methionine + H2O (R00177, EC 2.5.1.6). Catalysed by S-adenosylmethionine synthetase: HUW50_02775.
  Phosphoenolpyruvate <=> 3-Phosphonopyruvate (R00661, EC 5.4.2.9). Catalysed by phosphoenolpyruvate phosphomutase: aepX (HUW50_16405).
  3-Phosphonopyruvate <=> Phosphonoacetaldehyde. 3-Phosphonopyruvate <=> Phosphonoacetaldehyde + CO2 (R04053, EC 4.1.1.82). Catalysed by phosphonopyruvate decarboxylase: aepY (HUW50_16410).
  dTDP-4-oxo-6-deoxy-D-glucose <=> dTDP-4-dehydro-beta-L-rhamnose (R06514, EC 5.1.3.13). Catalysed by dTDP-4-dehydrorhamnose 3,5-epimerase: rfbC (HUW50_13880), rfbC (HUW50_13910).
  Fe-coproporphyrin III <=> Heme. Fe-coproporphyrin III + 2 Hydrogen peroxide <=> Heme + 2 CO2 + 4 H2O (R11522, EC 1.3.98.5). Catalysed by hydrogen peroxide-dependent heme synthase: HUW50_08350.
  L-Arogenate <=> L-Phenylalanine. L-Arogenate <=> L-Phenylalanine + H2O + CO2 (R00691, EC 4.2.1.51). Catalysed by prephenate dehydratase: pheA.
  2-Amino-4,5-dihydroxy-6-oxo-7-(phosphooxy)heptanoate <=> 3-Amino-4-hydroxybenzoate. 2-Amino-4,5-dihydroxy-6-oxo-7-(phosphooxy)heptanoate <=> 3-Amino-4-hydroxybenzoate + Orthophosphate + 2 H2O (R10469, EC 4.1.99.20). Catalysed by 3-amino-4-hydroxybenzoic acid synthase: HUW50_13325, HUW50_25370.
  Cadaverine => N-Hydroxycadaverine. Cadaverine + FADH2 + Oxygen <=> N-Hydroxycadaverine + FAD + H2O (R13598, EC 1.14.13.-). Catalysed by putrescine/cadaverine/1,3-diaminopropane N-hydroxylase: HUW50_17500.
  trans,trans-Farnesyl diphosphate <=> di-trans,poly-cis-Undecaprenyl diphosphate. trans,trans-Farnesyl diphosphate + 8 Isopentenyl diphosphate <=> di-trans,poly-cis-Undecaprenyl diphosphate + 8 Diphosphate (R06447, EC 2.5.1.31). Catalysed by undecaprenyl diphosphate synthase: HUW50_19945.
  trans,trans-Farnesyl diphosphate <=> all-trans-Heptaprenyl diphosphate. trans,trans-Farnesyl diphosphate + 4 Isopentenyl diphosphate <=> all-trans-Heptaprenyl diphosphate + 4 Diphosphate (R09247, EC 2.5.1.30). Catalysed by heptaprenyl diphosphate synthase component 1: HUW50_26320; heptaprenyl diphosphate synthase component 2: hepT (HUW50_26310).
  Acyl-carrier protein + Malonyl-CoA <=> Malonyl-[acyl-carrier protein]. Malonyl-CoA + Acyl-carrier protein <=> CoA + Malonyl-[acyl-carrier protein] (R01626, EC 2.3.1.39). Catalysed by [acyl-carrier-protein] S-malonyltransferase: fabD (HUW50_19625).
  Acetyl-CoA <=> Malonyl-CoA. ATP + Acetyl-CoA + HCO3- <=> ADP + Orthophosphate + Malonyl-CoA (R00742, EC 6.4.1.2). Catalysed by acetyl-CoA carboxylase, biotin carboxylase subunit: accC (HUW50_00370), HUW50_24345; acetyl-CoA carboxylase carboxyl transferase subunit alpha: accA (HUW50_02210); acetyl-CoA carboxylase carboxyl transferase subunit beta: HUW50_02215; acetyl-CoA carboxylase biotin carboxyl carrier protein: accB (HUW50_00375), HUW50_24375.
  Acetaldehyde <=> Acetate. Acetaldehyde + NAD+ + H2O <=> Acetate + NADH + H+ (R00710, EC 1.2.1.3). Catalysed by aldehyde dehydrogenase (NAD+): HUW50_05340.
  Acetate <=> Acetyl-CoA. ATP + Acetate + CoA <=> AMP + Diphosphate + Acetyl-CoA (R00235, EC 6.2.1.1). Catalysed by acetyl-CoA synthetase: HUW50_02365, acsA (HUW50_02425).
  Propanoyl-CoA + Acetyl-CoA <=> 2-Methylacetoacetyl-CoA. Propanoyl-CoA + Acetyl-CoA <=> CoA + 2-Methylacetoacetyl-CoA (R00927, EC 2.3.1.16). Catalysed by acetyl-CoA acyltransferase: HUW50_04895.
  cis-beta-D-Glucosyl-2-hydroxycinnamate <=> cis-2-Hydroxycinnamate. cis-beta-D-Glucosyl-2-hydroxycinnamate + H2O <=> cis-2-Hydroxycinnamate + D-Glucose (R04998, EC 3.2.1.21). Catalysed by beta-glucosidase: HUW50_08275, HUW50_15080; beta-glucosidase: HUW50_15655.
  Acetaldehyde <=> Acetate. Acetaldehyde + NADP+ + H2O <=> Acetate + NADPH + H+ (R00711, EC 1.2.1.-). Catalysed by aldehyde dehydrogenase: HUW50_10930.
  Malonyl-CoA <=> Dodecanoyl-[acyl-carrier protein]. Malonyl-CoA + Acetyl-CoA <=> Dodecanoyl-[acyl-carrier protein] (R11671). Catalysed by 3-oxoacyl-[acyl-carrier protein] reductase: HUW50_02280, HUW50_15145, HUW50_16195, HUW50_16745, HUW50_18340, fabG (HUW50_19630), HUW50_20130; enoyl-[acyl-carrier protein] reductase I: fabI (HUW50_13765); [acyl-carrier-protein] S-malonyltransferase: fabD.
  Oxaloacetate <=> Phosphoenolpyruvate. ATP + Oxaloacetate <=> ADP + Phosphoenolpyruvate + CO2 (R00341, EC 4.1.1.49). Catalysed by phosphoenolpyruvate carboxykinase (ATP): pckA (HUW50_02780).
  Glycerone phosphate <=> sn-Glycerol 1-phosphate. sn-Glycerol 1-phosphate + NAD+ <=> Glycerone phosphate + NADH + H+ (R05679, EC 1.1.1.261). Catalysed by glycerol-1-phosphate dehydrogenase [NAD(P)+]: HUW50_17585.
  sn-Glycerol 1-phosphate <=> Heptaprenylglyceryl phosphate. sn-Glycerol 1-phosphate + all-trans-Heptaprenyl diphosphate <=> Heptaprenylglyceryl phosphate + Diphosphate (R12699, EC 2.5.1.-). Catalysed by heptaprenylglyceryl phosphate synthase: HUW50_11045.
  Heptaprenylglycerol <=> Diacetylheptaprenylglycerol. Heptaprenylglycerol + 2 Acetyl-CoA <=> Diacetylheptaprenylglycerol + 2 CoA (R12701, EC 2.3.1.-). Catalysed by heptaprenylglycerol acetyltransferase: HUW50_06065.
  Glycerone phosphate <=> sn-Glycerol 1-phosphate. sn-Glycerol 1-phosphate + NADP+ <=> Glycerone phosphate + NADPH + H+ (R05680, EC 1.1.1.261). Catalysed by glycerol-1-phosphate dehydrogenase [NAD(P)+]: HUW50_17585.
  Pyruvate <=> Phosphoenolpyruvate. ATP + Pyruvate <=> ADP + Phosphoenolpyruvate (R00200, EC 2.7.1.40). Catalysed by pyruvate kinase: pyk (HUW50_02200).
  Pyruvate <=> Acetyl-CoA. Pyruvate + CoA + NAD+ <=> Acetyl-CoA + CO2 + NADH + H+ (R00209, EC 1.2.1.104). Catalysed by pyruvate dehydrogenase E1 component subunit alpha: pdhA (HUW50_18925); pyruvate dehydrogenase E1 component subunit beta: HUW50_18930; dihydrolipoyl dehydrogenase: lpdA; pyruvate dehydrogenase E2 component (dihydrolipoyllysine-residue acetyltransferase): HUW50_18935.
  Pyruvate <=> Acetyl-CoA. 2 Reduced ferredoxin + Acetyl-CoA + CO2 + 2 H+ <=> 2 Oxidized ferredoxin + Pyruvate + CoA (R01196, EC 1.2.7.11). Catalysed by 2-oxoglutarate/2-oxoacid ferredoxin oxidoreductase subunit alpha: HUW50_20185; 2-oxoglutarate/2-oxoacid ferredoxin oxidoreductase subunit beta: HUW50_20190.
  Dopamine <=> 3,4-Dihydroxyphenylacetaldehyde. Dopamine + H2O + Oxygen <=> 3,4-Dihydroxyphenylacetaldehyde + Ammonia + Hydrogen peroxide (R04300, EC 1.4.3.4). Catalysed by monoamine oxidase: HUW50_14765.
  L-Tyrosine <=> 3-(4-Hydroxyphenyl)pyruvate. L-Tyrosine + 2-Oxoglutarate <=> 3-(4-Hydroxyphenyl)pyruvate + L-Glutamate (R00734, EC 2.6.1.9). Catalysed by histidinol-phosphate aminotransferase: HUW50_26250.
  Dimethylallyl diphosphate <=> tRNA containing 6-isopentenyladenosine. Dimethylallyl diphosphate + tRNA adenine <=> Diphosphate + tRNA containing 6-isopentenyladenosine (R01122, EC 2.5.1.75). Catalysed by tRNA dimethylallyltransferase: miaA (HUW50_20260).
  Dimethylallyl diphosphate <=> 1-Hydroxy-2-methyl-2-butenyl 4-diphosphate. Dimethylallyl diphosphate + 2 Oxidized ferredoxin + H2O <=> 1-Hydroxy-2-methyl-2-butenyl 4-diphosphate + 2 Reduced ferredoxin + 2 H+ (R08210, EC 1.17.7.4). Catalysed by 4-hydroxy-3-methylbut-2-en-1-yl diphosphate reductase: HUW50_01060.
  Menaquinone <=> Menaquinol. Menaquinone + H+ + NADH <=> Menaquinol + NAD+ (R02964, EC 1.6.5.2). Catalysed by NAD(P)H dehydrogenase (quinone): HUW50_12340; NAD(P)H dehydrogenase (quinone): wrbA (HUW50_17425), wrbA (HUW50_22305); NAD(P)H dehydrogenase (quinone): HUW50_21160.
  Phylloquinol <=> Phylloquinone. Phylloquinone + NADH + H+ <=> Phylloquinol + NAD+ (R03816, EC 1.6.5.2). Catalysed by NAD(P)H dehydrogenase (quinone): HUW50_12340; NAD(P)H dehydrogenase (quinone): wrbA; NAD(P)H dehydrogenase (quinone): HUW50_21160.
  L-Valine <=> 3-Methyl-2-oxobutanoic acid. L-Valine + H2O + NAD+ <=> 3-Methyl-2-oxobutanoic acid + Ammonia + NADH + H+ (R01434, EC 1.4.1.9). Catalysed by leucine dehydrogenase: HUW50_00180.
  L-Isoleucine <=> (S)-3-Methyl-2-oxopentanoic acid. L-Isoleucine + NAD+ + H2O <=> (S)-3-Methyl-2-oxopentanoic acid + Ammonia + NADH + H+ (R02196, EC 1.4.1.9). Catalysed by leucine dehydrogenase: HUW50_00180.
  2-Oxoglutarate <=> Succinyl-CoA. 2 Reduced ferredoxin + Succinyl-CoA + CO2 + 2 H+ <=> 2 Oxidized ferredoxin + 2-Oxoglutarate + CoA (R01197, EC 1.2.7.11, 1.2.7.3). Catalysed by 2-oxoglutarate/2-oxoacid ferredoxin oxidoreductase subunit alpha: HUW50_20185; 2-oxoglutarate/2-oxoacid ferredoxin oxidoreductase subunit beta: HUW50_20190.
  2-Oxoglutarate <=> Succinyl-CoA. 2-Oxoglutarate + CoA + NAD+ <=> Succinyl-CoA + CO2 + NADH + H+ (R08549, EC 1.2.1.105). Catalysed by 2-oxoglutarate dehydrogenase E1 component: sucA (HUW50_25480); dihydrolipoyl dehydrogenase: lpdA; 2-oxoglutarate dehydrogenase E2 component (dihydrolipoamide succinyltransferase): odhB (HUW50_25475).
  L-Glutamate <=> 2-Oxoglutarate. 2 L-Glutamate + NADP+ <=> L-Glutamine + 2-Oxoglutarate + NADPH + H+ (R00114, EC 1.4.1.13). Catalysed by glutamate synthase (NADPH) large chain: gltB (HUW50_25265); glutamate synthase (NADPH) small chain: gltD (HUW50_25260).
  L-Glutamate <=> L-Glutamyl 5-phosphate. ATP + L-Glutamate <=> ADP + L-Glutamyl 5-phosphate (R00239, EC 2.7.2.11). Catalysed by glutamate 5-kinase: HUW50_15960, proB (HUW50_17750).
  L-Glutamate <=> N-Acetyl-L-glutamate. Acetyl-CoA + L-Glutamate <=> CoA + N-Acetyl-L-glutamate (R00259, EC 2.3.1.1). Catalysed by glutamate N-acetyltransferase / amino-acid N-acetyltransferase: argJ (HUW50_13500).
  N-Acetyl-L-glutamate <=> N-Acetyl-L-glutamate 5-phosphate. ATP + N-Acetyl-L-glutamate <=> ADP + N-Acetyl-L-glutamate 5-phosphate (R02649, EC 2.7.2.8). Catalysed by acetylglutamate kinase: argB (HUW50_13505).
  L-Glutamate + L-Aspartate 4-semialdehyde <=> 2-Oxoglutarate + L-2,4-Diaminobutanoate (R06977, EC 2.6.1.76). Catalysed by diaminobutyrate-2-oxoglutarate transaminase: HUW50_17480.
  Links L-2,4-Diaminobutanoate and 1,3-Diaminopropane. L-2,4-Diaminobutanoate <=> 1,3-Diaminopropane + CO2 (R07650, EC 4.1.1.86). Catalysed by L-2,4-diaminobutyrate decarboxylase: HUW50_17485.
  Uroporphyrinogen I <=> Coproporphyrinogen I. Uroporphyrinogen I <=> Coproporphyrinogen I + 4 CO2 (R04972, EC 4.1.1.37). Catalysed by uroporphyrinogen decarboxylase: hemE.
  Coproporphyrinogen III <=> Coproporphyrin III. Coproporphyrinogen III + 3 Oxygen <=> Coproporphyrin III + 3 Hydrogen peroxide (R04178, EC 1.3.3.15). Catalysed by protoporphyrinogen/coproporphyrinogen III oxidase: hemG.
  Heme <=> Heme O. Heme + H2O + trans,trans-Farnesyl diphosphate <=> Heme O + Diphosphate (R07411, EC 2.5.1.141). Catalysed by heme o synthase: HUW50_15905, HUW50_19065.
  Heme O <=> Heme A. Heme O + H2O + 2 Acceptor <=> Heme A + 2 Reduced acceptor (R07412, EC 1.17.99.9). Catalysed by heme a synthase: HUW50_19060.
  3-Phospho-D-glycerate <=> 3-Phospho-D-glyceroyl phosphate. ATP + 3-Phospho-D-glycerate <=> ADP + 3-Phospho-D-glyceroyl phosphate (R01512, EC 2.7.2.3). Catalysed by phosphoglycerate kinase: HUW50_05910.
  3-Phospho-D-glycerate <=> 3-Phosphonooxypyruvate. 3-Phospho-D-glycerate + NAD+ <=> 3-Phosphonooxypyruvate + NADH + H+ (R01513, EC 1.1.1.95). Catalysed by D-3-phosphoglycerate dehydrogenase / 2-oxoglutarate reductase: HUW50_21385, HUW50_23820, HUW50_23925, HUW50_26500.
  L-Serine <=> Pyruvate. L-Serine <=> Pyruvate + Ammonia (R00220, EC 4.3.1.17, 4.3.1.19). Catalysed by L-serine dehydratase: sdaAB (HUW50_17320), sdaAA (HUW50_17325); threonine dehydratase: ilvA (HUW50_25740).
  L-Serine <=> O-Phospho-L-serine. O-Phospho-L-serine + H2O <=> L-Serine + Orthophosphate (R00582, EC 3.1.3.3). Catalysed by phosphoserine phosphatase: HUW50_24925.
  O-Phospho-L-serine <=> 3-Phosphonooxypyruvate. O-Phospho-L-serine + 2-Oxoglutarate <=> 3-Phosphonooxypyruvate + L-Glutamate (R04173, EC 2.6.1.52). Catalysed by phosphoserine aminotransferase: serC (HUW50_12895).
  L-Cystathionine <=> L-Homocysteine. L-Cystathionine + H2O <=> L-Homocysteine + Ammonia + Pyruvate (R01286, EC 4.4.1.13). Catalysed by cysteine-S-conjugate beta-lyase: metC (HUW50_14085); cysteine-S-conjugate beta-lyase: HUW50_04390.
  L-Homocysteine <=> L-Methionine. 5-Methyltetrahydrofolate + L-Homocysteine <=> Tetrahydrofolate + L-Methionine (R00946, EC 2.1.1.13). Catalysed by 5-methyltetrahydrofolate--homocysteine methyltransferase: metH (HUW50_13425); methionine synthase / methylenetetrahydrofolate reductase (NADH): HUW50_13430.
  2-(2'-Methylthio)ethylmalic acid <=> 3-(2'-Methylthio)ethylmalic acid (R08620, EC 4.2.1.170). Catalysed by 3-isopropylmalate/(R)-2-methylmalate dehydratase large subunit: leuC.
  2-Oxo-5-methylthiopentanoic acid <=> Homomethionine. 2-Oxo-5-methylthiopentanoic acid + L-Amino acid <=> Homomethionine + 2-Oxo acid (R08622, EC 2.6.1.-). Catalysed by branched-chain amino acid aminotransferase: HUW50_25030.
  L-Homocysteine <=> L-Methionine. 5-Methyltetrahydropteroyltri-L-glutamate + L-Homocysteine <=> Tetrahydropteroyltri-L-glutamate + L-Methionine (R04405, EC 2.1.1.14). Catalysed by 5-methyltetrahydropteroyltriglutamate--homocysteine methyltransferase: metE (HUW50_20820).
  L-Homocysteine <=> L-Methionine. S-Methyl-L-methionine + L-Homocysteine <=> 2 L-Methionine (R11063, EC 2.1.1.10). Catalysed by homocysteine S-methyltransferase: mmuM (HUW50_08970).
  D-Glycerate <=> 2-Phospho-D-glycerate. D-Glycerate + ATP <=> 2-Phospho-D-glycerate + ADP (R08572, EC 2.7.1.165). Catalysed by glycerate 2-kinase: HUW50_08950.
  2-Phospho-D-glycerate <=> Phosphoenolpyruvate. 2-Phospho-D-glycerate <=> Phosphoenolpyruvate + H2O (R00658, EC 4.2.1.11). Catalysed by enolase 1/2/3: eno (HUW50_05895).
  2-Phospho-D-glycerate <=> 3-Phospho-D-glycerate (R01518, EC 5.4.2.11, 5.4.2.12). Catalysed by 2,3-bisphosphoglycerate-dependent phosphoglycerate mutase: HUW50_23015; 2,3-bisphosphoglycerate-independent phosphoglycerate mutase: HUW50_05900.
  Ammonia <=> L-Glutamine. L-Glutamine + H2O <=> L-Glutamate + Ammonia (R00256, EC 3.5.1.2, 6.3.5.5). Catalysed by glutaminase: glsA (HUW50_23940); carbamoyl-phosphate synthase large subunit: HUW50_13520, carB; carbamoyl-phosphate synthase small subunit: HUW50_13515, carA; phosphoribosylformylglycinamidine synthase subunit PurQ / glutaminase: purQ (HUW50_10990).
  L-Proline <=> (S)-1-Pyrroline-5-carboxylate. L-Proline + NAD+ <=> (S)-1-Pyrroline-5-carboxylate + NADH + H+ (R01248, EC 1.5.1.2). Catalysed by pyrroline-5-carboxylate reductase: proC (HUW50_00020), proC (HUW50_17745), HUW50_25420.
  L-Proline <=> (S)-1-Pyrroline-5-carboxylate. L-Proline + NADP+ <=> (S)-1-Pyrroline-5-carboxylate + NADPH + H+ (R01251, EC 1.5.1.2). Catalysed by pyrroline-5-carboxylate reductase: proC, HUW50_25420.
  L-Proline <=> (S)-1-Pyrroline-5-carboxylate. L-Proline + Quinone <=> (S)-1-Pyrroline-5-carboxylate + Hydroquinone (R01253, EC 1.5.5.2). Catalysed by proline dehydrogenase: HUW50_04910, HUW50_16295.
  ATP + Glycerol <=> ADP + sn-Glycerol 3-phosphate (R00847, EC 2.7.1.30). Catalysed by glycerol kinase: glpK (HUW50_10415).
  Links D-Glyceraldehyde and D-Glycerate. D-Glyceraldehyde + NAD+ + H2O <=> D-Glycerate + NADH + H+ (R01752, EC 1.2.1.3). Catalysed by aldehyde dehydrogenase (NAD+): HUW50_05340.
  Phosphatidate <=> CDP-diacylglycerol. CTP + Phosphatidate <=> Diphosphate + CDP-diacylglycerol (R01799, EC 2.7.7.41). Catalysed by phosphatidate cytidylyltransferase: HUW50_12775, HUW50_19950.
  Phosphatidate <=> 1-Acyl-sn-glycerol 3-phosphate. Phosphatidate + CoA <=> 1-Acyl-sn-glycerol 3-phosphate + Acyl-CoA (R02241, EC 2.3.1.51). Catalysed by 1-acyl-sn-glycerol-3-phosphate acyltransferase: HUW50_26400.
  1,2-Diacyl-sn-glycerol <=> Phosphatidate. ATP + 1,2-Diacyl-sn-glycerol <=> ADP + Phosphatidate (R02240, EC 2.7.1.107). Catalysed by diacylglycerol kinase (ATP): HUW50_11135.
  ADP <=> ATP. ATP + NDP <=> ADP + Nucleoside triphosphate (R00331, EC 2.7.4.6). Catalysed by nucleoside-diphosphate kinase: ndk (HUW50_23915), ndk (HUW50_26305).
  L-Ornithine <=> L-Glutamate 5-semialdehyde. L-Ornithine + 2-Oxoglutarate <=> L-Glutamate 5-semialdehyde + L-Glutamate (R00667, EC 2.6.1.13). Catalysed by ornithine--oxo-acid transaminase: HUW50_17475.
  L-Glutamate 5-semialdehyde <=> L-Glutamyl 5-phosphate. L-Glutamate 5-semialdehyde + Orthophosphate + NADP+ <=> L-Glutamyl 5-phosphate + NADPH + H+ (R03313, EC 1.2.1.41). Catalysed by glutamate-5-semialdehyde dehydrogenase: HUW50_15965, HUW50_17755.
  N-Acetyl-L-glutamate 5-semialdehyde <=> N-Acetyl-L-glutamate 5-phosphate. N-Acetyl-L-glutamate 5-semialdehyde + Orthophosphate + NADP+ <=> N-Acetyl-L-glutamate 5-phosphate + NADPH + H+ (R03443, EC 1.2.1.38). Catalysed by N-acetyl-gamma-glutamyl-phosphate reductase: HUW50_13495.
  S-Adenosylmethioninamine + Putrescine <=> Spermidine. S-Adenosylmethioninamine + Putrescine <=> 5'-Methylthioadenosine + Spermidine (R01920, EC 2.5.1.16). Catalysed by spermidine synthase: HUW50_06910, speE (HUW50_08170), speE (HUW50_16385).
  sn-Glycerol 3-phosphate <=> Glycerone phosphate. sn-Glycerol 3-phosphate + NAD+ <=> Glycerone phosphate + NADH + H+ (R00842, EC 1.1.1.94). Catalysed by glycerol-3-phosphate dehydrogenase (NAD(P)+): HUW50_26355.
  sn-Glycerol 3-phosphate <=> Glycerone phosphate. sn-Glycerol 3-phosphate + NADP+ <=> Glycerone phosphate + NADPH + H+ (R00844, EC 1.1.1.94). Catalysed by glycerol-3-phosphate dehydrogenase (NAD(P)+): HUW50_26355.

This pathway is Biosynthesis of secondary metabolites - Metabacillus elymi.
KEGG pathway meku01110
